One subsystem of AGORA2 Staphylococcus aureus M0294, a genome-scale metabolic model of Staphylococcus aureus M0294, version 2.01: 3 reactions and 4 genes.

1. prephenate dehydrogenase, EC 1.3.1.12
   Nicotinamide adenine dinucleotide + Prephenate => 3-(4-hydroxyphenyl)pyruvate + Carbon dioxide + Nicotinamide adenine dinucleotide - reduced  (cytosol)
   Genes: 1303781.3.2096_15.peg

2. Tyrosine Transaminase, EC 2.6.1.1, 2.6.1.5, 2.6.1.57, 2.6.1.9
   2-Oxoglutarate + L-tyrosine <=> 3-(4-hydroxyphenyl)pyruvate + L-glutamate  (cytosol)
   Genes: 1303781.3.1488_17.peg or 1303781.3.41_21.peg

3. PrephenateNADP+ oxidoreductase(decarboxylating), EC 1.3.1.13
   Nicotinamide adenine dinucleotide phosphate + Prephenate => 3-(4-hydroxyphenyl)pyruvate + Carbon dioxide + Nicotinamide adenine dinucleotide phosphate - reduced  (cytosol)
   Genes: I890_RS14660

Genes: 1303781.3.2096_15.peg, I890_RS14660, 1303781.3.1488_17.peg, 1303781.3.41_21.peg

Subsystem: Tyrosine metabolism